One subsystem of AGORA2 Cutibacterium acnes HL103PA1, a genome-scale metabolic model of Cutibacterium acnes HL103PA1, version 2.01: 3 reactions and 2 genes.

reaction | equation | compartment | EC | gene rule | PMID
alpha,beta-Dihydroxyethyl-TPP:formaldehyde glycolaldehydetransferase | alpha,beta-Dihydroxyethyl-ThDP + formaldehyde <-> glycerone + proton + Thiamine diphosphate | cytosol | - | WP_002521672.1 | -
D-Xylulose-5-phosphate:formaldehyde glycolaldehydetransferase | formaldehyde + D-xylulose 5-phosphate(2-) <-> glycerone + Glyceraldehyde 3-phosphate | cytosol | - | WP_002521672.1 | -
5,10-Methylenetetrahydromethanopterin: NADP+ Oxidoreductase | 5,10-Methylenetetrahydromethanopterin + Nicotinamide adenine dinucleotide phosphate <-> 5,10-Methenyl-5,6,7,8-tetrahydromethanopterin + Nicotinamide adenine dinucleotide phosphate - reduced | cytosol | - | WP_002521942.1 | -

Subsystem: Methane metabolism